ecYeast9-integrated (HanhanXioyoge/ECOMAP): Reactions with no subsystem (part 7 of 25)
Organism: Saccharomyces cerevisiae S288C
4923 reactions and 883 genes.

- (1->3)-beta-D-glucan + H2O → D-glucose in the extracellular. exo-1,3-beta-glucan glucohydrase (EC 3.2.1.58, 3.2.1.6), encoded by EXG2 [YDR261C].
- D-fructose + D-glucose → H2O + turanose in the extracellular. alpha-glucosidase (reversible) (EC 3.2.1.20), encoded by MAL32 [YBR299W].
- H2O + turanose → D-fructose + D-glucose in the extracellular. alpha-glucosidase (EC 3.2.1.20), encoded by MAL32 [YBR299W].
- D-fructose + D-glucose → H2O + turanose in the extracellular. alpha-glucosidase (reversible) (EC 3.2.1.20), encoded by MAL12 [YGR292W].
- H2O + turanose → D-fructose + D-glucose in the extracellular. alpha-glucosidase (EC 3.2.1.20), encoded by MAL12 [YGR292W].
- (1->3)-beta-D-glucan + H2O → D-glucose in the extracellular. exo-1,3-beta-glucan glucohydrase (EC 3.2.1.58, 3.2.1.6), encoded by BGL2 [YGR282C].
- (1->3)-beta-D-glucan + H2O → D-glucose in the extracellular. exo-1,3-beta-glucan glucohydrase (EC 3.2.1.58, 3.2.1.6), encoded by EXG1 [YLR300W].
- (1->3)-beta-D-glucan + H2O → D-glucose in the extracellular. exo-1,3-beta-glucan glucohydrase (EC 3.2.1.58, 3.2.1.6), encoded by DSE4 [YNR067C].
- (1->3)-beta-D-glucan + H2O → D-glucose in the extracellular. exo-1,3-beta-glucan glucohydrase (EC 3.2.1.58, 3.2.1.6), encoded by SPR1 [YOR190W].
- glycogen + H2O → D-glucose in the vacuole. glucan 1,4-alpha-glucosidase, vacuole (EC 3.2.1.3), encoded by SGA1 [YIL099W].
- H2O + sn-glycero-3-phosphocholine → choline + glycerol 3-phosphate + H+ in the cytoplasm. glycerophosphodiester phosphodiesterase (glycerophosphocholine) (EC 3.1.4.46), encoded by GDE1 [YPL110C].
- ATP + choline → ADP + choline phosphate + H+ in the cytoplasm. choline kinase (EC 2.7.1.32), encoded by CKI1 [YLR133W].
- GTP + H2O → 7,8-dihydroneopterin 3'-triphosphate + formate + H+ in the cytoplasm. GTP cyclohydrolase I (EC 3.5.4.16), encoded by FOL2 [YGR267C].
- 7,8-dihydroneopterin 3'-triphosphate + 3 H2O → 7,8-dihydroneopterin + 2 H+ + 3 phosphate in the cytoplasm. alkaline phosphatase (dihydroneopterin) (EC 3.1.3.1, 3.1.3.54, 3.1.7.6), encoded by PHO8 [YDR481C].
- 7,8-dihydroneopterin 3'-triphosphate + H2O → 7,8-dihydroneopterin 3'-phosphate + diphosphate + H+ in the cytoplasm. dihydroneopterin triphosphate pyrophosphatase, no gene assigned.
- 7,8-dihydroneopterin 3'-phosphate + H2O → 7,8-dihydroneopterin + phosphate in the cytoplasm. dihydroneopterin monophosphate dephosphorylase (EC 3.6.-.-), encoded by GET3 [YDL100C].
- GTP + 3 H2O → 2,5-diamino-4-hydroxy-6-(5-phosphoribosylamino)pyrimidine + diphosphate + formate + 2 H+ in the cytoplasm. GTP cyclohydrolase II (EC 3.5.4.25), encoded by RIB1 [YBL033C].
- 2,5-diamino-4-hydroxy-6-(5-phosphoribosylamino)pyrimidine + H+ + NADPH → 2,5-diamino-6-(5-phosphono)ribitylamino-4(3H)-pyrimidinone + NADP(+) in the cytoplasm. 2,5-diamino-6-ribosylamino-4(3H)-pyrimidinone 5'-phosphate reductase (NADPH) (EC 1.1.1.302), encoded by RIB7 [YBR153W].
- 2,5-diamino-6-(5-phosphono)ribitylamino-4(3H)-pyrimidinone + H+ + H2O → 5-amino-6-(5-phosphoribitylamino)uracil + ammonium in the cytoplasm. 2,5-diamino-6-ribitylamino-4(3H)-pyrimidinone 5'-phosphate deaminase (EC 3.5.4.26, 5.4.99.28), encoded by RIB2 [YOL066C].
- 5-amino-6-(5-phosphoribitylamino)uracil + H2O → 5-amino-6-(D-ribitylamino)uracil + phosphate in the cytoplasm. pyrimidine phosphatase, no gene assigned.
- ATP + D-mannose → ADP + D-mannose 6-phosphate + H+ in the cytoplasm. hexokinase (D-mannose:ATP) (EC 2.7.1.1), encoded by NGK1 [YLR446W].
- ATP + D-mannose → ADP + D-mannose 6-phosphate + H+ in the cytoplasm. hexokinase (D-mannose:ATP) (EC 2.7.1.1), encoded by HXK1 [YFR053C].
- ATP + D-mannose → ADP + D-mannose 6-phosphate + H+ in the cytoplasm. hexokinase (D-mannose:ATP) (EC 2.7.1.1), encoded by HXK2 [YGL253W].
- ATP + L-histidine + tRNA(His) → AMP + diphosphate + His-tRNA(His) in the mitochondrion. histidyl-tRNA synthetase (EC 6.1.1.21), encoded by HTS1 [YPR033C].
- H+ + hydrogen peroxide + TRX1 → 2 H2O + TRX1 disulphide in the peroxisome. hydrogen peroxide reductase (thioredoxin) (EC 1.11.1.15), encoded by TRX2 [YGR209C] and AHP1 [YLR109W].
- H+ + hydrogen peroxide + TRX1 → 2 H2O + TRX1 disulphide in the peroxisome. hydrogen peroxide reductase (thioredoxin) (EC 1.11.1.15), encoded by TRX1 [YLR043C] and AHP1 [YLR109W].
- (R)-S-lactoylglutathione + H2O → (R)-lactate + glutathione + H+ in the mitochondrion. hydroxyacylglutathione hydrolase (EC 3.1.2.6), encoded by GLO4 [YOR040W].
- 2 glutathione + hydrogen peroxide → glutathione disulfide + 2 H2O in the mitochondrion. glutathione peroxidase, mitochondria, encoded by GRX5 [YPL059W].
- glutathione disulfide + H+ + NADPH → 2 glutathione + NADP(+) in the mitochondrion. glutathione oxidoreductase (EC 1.8.1.7), encoded by GRX5 [YPL059W] and GLR1 [YPL091W].
- glutathione + RX → HX + R-S-glutathione in the mitochondrion. Glutathione S-transferase 1 (EC 2.5.1.18) (GST-I), encoded by GTT2 [YLL060C].
- HX + R-S-glutathione → glutathione + RX in the mitochondrion. Glutathione S-transferase 1 (EC 2.5.1.18) (GST-I) (reversible), encoded by GTT2 [YLL060C].
- 3-hydroxy-3-methylglutaryl-CoA + 2 H+ + 2 NADPH → (R)-mevalonate + CoA + 2 NADP(+) in the cytoplasm. hydroxymethylglutaryl CoA reductase (EC 1.1.1.34), encoded by HMG2 [YLR450W].
- (R)-mevalonate + ATP → (R)-5-phosphomevalonic acid + ADP + H+ in the cytoplasm. mevalonate kinase (atp) (EC 2.7.1.36), encoded by ERG12 [YMR208W].
- (R)-mevalonate + GTP → (R)-5-phosphomevalonic acid + GDP + H+ in the cytoplasm. mevalonate kinase (gtp) (EC 2.7.1.36), encoded by ERG12 [YMR208W].
- 3-hydroxy-3-methylglutaryl-CoA + 2 H+ + 2 NADPH → (R)-mevalonate + CoA + 2 NADP(+) in the cytoplasm. hydroxymethylglutaryl CoA reductase (EC 1.1.1.34), encoded by HMG1 [YML075C].
- diphosphate + H2O → H+ + 2 phosphate in the cytoplasm. inorganic diphosphatase (EC 3.6.1.1), encoded by IPP1 [YBR011C].
- diphosphate + H2O → H+ + 2 phosphate in the mitochondrion. inorganic diphosphatase (EC 3.6.1.1), encoded by PPA2 [YMR267W].
- H2O + mannosylinositol phosphorylceramide A (C24) → ceramide-1 (C24) + mannose-1D-myo-inositol 1-phosphate in the endoplasmic reticulum. IPS phospholipase C (EC 3.1.4.-), encoded by ISC1 [YER019W].
- ceramide-1 (C24) + H+ + NADPH + oxygen → ceramide-2 (C24) + H2O + NADP(+) in the endoplasmic reticulum. ceramide-1 hydroxylase (24C) (EC 1.-.-.-), encoded by SUR2 [YDR297W].
- ceramide-2 (C24) + H+ + NADPH + oxygen → ceramide-3 (C24) + H2O + NADP(+) in the endoplasmic reticulum. ceramide-3 synthase (24C) (EC 1.-.-.-), encoded by SCS7 [YMR272C].
- ceramide-3 (C24) + H+ + NADPH + oxygen → ceramide-4 (C24) + H2O + NADP(+) in the endoplasmic reticulum. ceramide-4 synthase (24C) (EC 1.-.-.-), encoded by SCS7 [YMR272C].
- ceramide-2 (C24) + H2O → lignoceric acid + phytosphingosine in the endoplasmic reticulum. dihydroceramidase (EC 3.5.1.-), encoded by YDC1 [YPL087W].
- lignoceric acid + sphinganine → ceramide-1 (C24) + H2O in the endoplasmic reticulum. dihydroceramidase (EC 3.5.1.-), encoded by YDC1 [YPL087W].
- ceramide-1 (C24) + H+ + NADPH + oxygen → ceramide-2' (C24) + H2O + NADP(+) in the endoplasmic reticulum. ceramide-1 hydroxylase (24C) (EC 1.-.-.-), encoded by SCS7 [YMR272C].
- ceramide-1 (C24) + H2O → lignoceric acid + sphinganine in the endoplasmic reticulum. dihydroceramidase (reversible) (EC 3.5.1.-), encoded by YDC1 [YPL087W].
- lignoceric acid + phytosphingosine → ceramide-2 (C24) + H2O in the endoplasmic reticulum. phytoceramidase (EC 3.5.1.-), encoded by YPC1 [YBR183W].
- sphinganine + tetracosanoyl-CoA → ceramide-1 (C24) + CoA + H+ in the endoplasmic reticulum. ceramide-1 synthase (24C) (EC 2.3.1.24), encoded by LAC1 [YKL008C] and LAG1 [YHL003C] and LIP1 [YMR298W].
- hexacosanoyl-CoA + sphinganine → ceramide-1 (C26) + CoA + H+ in the endoplasmic reticulum. ceramide-1 synthase (26C) (EC 2.3.1.24), encoded by LAC1 [YKL008C] and LAG1 [YHL003C] and LIP1 [YMR298W].
- ceramide-1 (C26) + H+ + NADPH + oxygen → ceramide-2 (C26) + H2O + NADP(+) in the endoplasmic reticulum. ceramide-1 hydroxylase (26C) (EC 1.-.-.-), encoded by SUR2 [YDR297W].
- ceramide-2 (C26) + H+ + NADPH + oxygen → ceramide-3 (C26) + H2O + NADP(+) in the endoplasmic reticulum. ceramide-3 synthase (26C) (EC 1.-.-.-), encoded by SCS7 [YMR272C].
- ceramide-3 (C26) + H+ + NADPH + oxygen → ceramide-4 (C26) + H2O + NADP(+) in the endoplasmic reticulum. ceramide-4 synthase (26C) (EC 1.-.-.-), encoded by SCS7 [YMR272C].
- ceramide-2 (C26) + H2O → cerotic acid + phytosphingosine in the endoplasmic reticulum. dihydroceramidase (EC 3.5.1.-), encoded by YDC1 [YPL087W].
- cerotic acid + sphinganine → ceramide-1 (C26) + H2O in the endoplasmic reticulum. dihydroceramidase (EC 3.5.1.-), encoded by YDC1 [YPL087W].
- ceramide-1 (C26) + H+ + NADPH + oxygen → ceramide-2' (C26) + H2O + NADP(+) in the endoplasmic reticulum. ceramide-1 hydroxylase (26C) (EC 1.-.-.-), encoded by SCS7 [YMR272C].
- ceramide-1 (C26) + H2O → cerotic acid + sphinganine in the endoplasmic reticulum. dihydroceramidase (reversible) (EC 3.5.1.-), encoded by YDC1 [YPL087W].
- cerotic acid + phytosphingosine → ceramide-2 (C26) + H2O in the endoplasmic reticulum. phytoceramidase (EC 1.14.14.-), encoded by DIT2 [YDR402C].
- H+ + NADPH + oxygen + sphinganine → H2O + NADP(+) + phytosphingosine in the endoplasmic reticulum. phytosphingosine synthesis (EC 1.-.-.-), encoded by SUR2 [YDR297W].
- phytosphingosine + tetracosanoyl-CoA → ceramide-2 (C24) + CoA + H+ in the endoplasmic reticulum. ceramide-2 synthase (24C) (EC 2.3.1.24), encoded by LAC1 [YKL008C] and LAG1 [YHL003C] and LIP1 [YMR298W].
- hexacosanoyl-CoA + phytosphingosine → ceramide-2 (C26) + CoA + H+ in the endoplasmic reticulum. ceramide-2 synthase (26C) (EC 2.3.1.24), encoded by LAC1 [YKL008C] and LAG1 [YHL003C] and LIP1 [YMR298W].
- ATP + phytosphingosine → ADP + H+ + phytosphingosine 1-phosphate in the endoplasmic reticulum. sphingolipid long chain base kinase (phytosphingosine) (EC 2.7.1.91), encoded by LCB5 [YLR260W].
- phytosphingosine 1-phosphate → 2-hydroxyhexadecanal + O-phosphoethanolamine in the endoplasmic reticulum. Phytosphingosine phosphate lyase (EC 4.1.2.27), encoded by DPL1 [YDR294C].
- H2O + phytosphingosine 1-phosphate → phosphate + phytosphingosine in the endoplasmic reticulum. sphingoid base-phosphate phosphatase (phytosphingosine 1-phosphate) (EC 3.1.3.-), encoded by LCB3 [YJL134W].
- ATP + phytosphingosine → ADP + H+ + phytosphingosine 1-phosphate in the endoplasmic reticulum. sphingolipid long chain base kinase (phytosphingosine) (EC 2.7.1.91), encoded by LCB4 [YOR171C].
- H2O + phytosphingosine 1-phosphate → phosphate + phytosphingosine in the endoplasmic reticulum. sphingoid base-phosphate phosphatase (phytosphingosine 1-phosphate) (EC 3.1.3.-), encoded by YSR3 [YKR053C].
- ATP + sphinganine → ADP + H+ + sphinganine 1-phosphate in the endoplasmic reticulum. sphingolipid long chain base kinase (sphinganine) (EC 2.7.1.91), encoded by LCB5 [YLR260W].
- sphinganine 1-phosphate → hexadecanal + O-phosphoethanolamine in the endoplasmic reticulum. sphinganine phosphate lyase (EC 4.1.2.27), encoded by DPL1 [YDR294C].
- H2O + sphinganine 1-phosphate → phosphate + sphinganine in the endoplasmic reticulum. sphingoid base-phosphate phosphatase (sphinganine 1-phosphatase) (EC 3.1.3.-), encoded by LCB3 [YJL134W].
- ATP + sphinganine → ADP + H+ + sphinganine 1-phosphate in the endoplasmic reticulum. sphingolipid long chain base kinase (sphinganine) (EC 2.7.1.91), encoded by LCB4 [YOR171C].
- H2O + sphinganine 1-phosphate → phosphate + sphinganine in the endoplasmic reticulum. sphingoid base-phosphate phosphatase (sphinganine 1-phosphatase) (EC 3.1.3.-), encoded by YSR3 [YKR053C].
- H2O + mannosylinositol phosphorylceramide A (C26) → ceramide-1 (C26) + mannose-1D-myo-inositol 1-phosphate in the endoplasmic reticulum. IPS phospholipase C (EC 3.1.4.-), encoded by ISC1 [YER019W].
- H2O + mannosylinositol phosphorylceramide B' (C24) → ceramide-2' (C24) + mannose-1D-myo-inositol 1-phosphate in the endoplasmic reticulum. IPS phospholipase C (EC 3.1.4.-), encoded by ISC1 [YER019W].
- H2O + mannosylinositol phosphorylceramide B' (C26) → ceramide-2' (C26) + mannose-1D-myo-inositol 1-phosphate in the endoplasmic reticulum. IPS phospholipase C (EC 3.1.4.-), encoded by ISC1 [YER019W].
- H2O + mannosylinositol phosphorylceramide B (C24) → ceramide-2 (C24) + mannose-1D-myo-inositol 1-phosphate in the endoplasmic reticulum. IPS phospholipase C (EC 3.1.4.-), encoded by ISC1 [YER019W].
- H2O + mannosylinositol phosphorylceramide B (C26) → ceramide-2 (C26) + mannose-1D-myo-inositol 1-phosphate in the endoplasmic reticulum. IPS phospholipase C (EC 3.1.4.-), encoded by ISC1 [YER019W].
- H2O + mannosylinositol phosphorylceramide C (C24) → ceramide-3 (C24) + mannose-1D-myo-inositol 1-phosphate in the endoplasmic reticulum. IPS phospholipase C (EC 3.1.4.-), encoded by ISC1 [YER019W].
- H2O + mannosylinositol phosphorylceramide C (C26) → ceramide-3 (C26) + mannose-1D-myo-inositol 1-phosphate in the endoplasmic reticulum. IPS phospholipase C (EC 3.1.4.-), encoded by ISC1 [YER019W].
- H2O + mannosylinositol phosphorylceramide D (C24) → ceramide-4 (C24) + mannose-1D-myo-inositol 1-phosphate in the endoplasmic reticulum. IPS phospholipase C (EC 3.1.4.-), encoded by ISC1 [YER019W].
- H2O + mannosylinositol phosphorylceramide D (C26) → ceramide-4 (C26) + mannose-1D-myo-inositol 1-phosphate in the endoplasmic reticulum. IPS phospholipase C (EC 3.1.4.-), encoded by ISC1 [YER019W].
- H2O + inositol phosphomannosylinositol phosphoceramide A (C24) → ceramide-1 (C24) + mannose-(1D-myo-inositol 1-phosphate)2 in the endoplasmic reticulum. IPS phospholipase C (EC 3.1.4.-), encoded by ISC1 [YER019W].
- H2O + inositol phosphomannosylinositol phosphoceramide A (C26) → ceramide-1 (C26) + mannose-(1D-myo-inositol 1-phosphate)2 in the endoplasmic reticulum. IPS phospholipase C (EC 3.1.4.-), encoded by ISC1 [YER019W].
- H2O + inositol phosphomannosylinositol phosphoceramide B' (C24) → ceramide-2' (C24) + mannose-(1D-myo-inositol 1-phosphate)2 in the endoplasmic reticulum. IPS phospholipase C (EC 3.1.4.-), encoded by ISC1 [YER019W].
- H2O + inositol phosphomannosylinositol phosphoceramide B' (C26) → ceramide-2' (C26) + mannose-(1D-myo-inositol 1-phosphate)2 in the endoplasmic reticulum. IPS phospholipase C (EC 3.1.4.-), encoded by ISC1 [YER019W].
- H2O + inositol phosphomannosylinositol phosphoceramide B (C24) → ceramide-2 (C24) + mannose-(1D-myo-inositol 1-phosphate)2 in the endoplasmic reticulum. IPS phospholipase C (EC 3.1.4.-), encoded by ISC1 [YER019W].
- H2O + inositol phosphomannosylinositol phosphoceramide B (C26) → ceramide-2 (C26) + mannose-(1D-myo-inositol 1-phosphate)2 in the endoplasmic reticulum. IPS phospholipase C (EC 3.1.4.-), encoded by ISC1 [YER019W].
- H2O + inositol phosphomannosylinositol phosphoceramide C (C24) → ceramide-3 (C24) + mannose-(1D-myo-inositol 1-phosphate)2 in the endoplasmic reticulum. IPS phospholipase C (EC 3.1.4.-), encoded by ISC1 [YER019W].
- H2O + inositol phosphomannosylinositol phosphoceramide C (C26) → ceramide-3 (C26) + mannose-(1D-myo-inositol 1-phosphate)2 in the endoplasmic reticulum. IPS phospholipase C (EC 3.1.4.-), encoded by ISC1 [YER019W].
- H2O + inositol phosphomannosylinositol phosphoceramide D (C24) → ceramide-4 (C24) + mannose-(1D-myo-inositol 1-phosphate)2 in the endoplasmic reticulum. IPS phospholipase C (EC 3.1.4.-), encoded by ISC1 [YER019W].
- H2O + inositol phosphomannosylinositol phosphoceramide D (C26) → ceramide-4 (C26) + mannose-(1D-myo-inositol 1-phosphate)2 in the endoplasmic reticulum. IPS phospholipase C (EC 3.1.4.-), encoded by ISC1 [YER019W].
- H2O + inositol-P-ceramide A (C24) → 1D-myo-inositol 3-phosphate + ceramide-1 (C24) + 2 H+ in the mitochondrion. IPS phospholipase C (EC 3.1.4.-), encoded by ISC1 [YER019W].
- H2O + inositol-P-ceramide A (C26) → 1D-myo-inositol 3-phosphate + ceramide-1 (C26) + 2 H+ in the mitochondrion. IPS phospholipase C (EC 3.1.4.-), encoded by ISC1 [YER019W].
- H2O + inositol-P-ceramide B' (C24) → 1D-myo-inositol 3-phosphate + ceramide-2' (C24) + 2 H+ in the mitochondrion. IPS phospholipase C (EC 3.1.4.-), encoded by ISC1 [YER019W].
- H2O + inositol-P-ceramide B' (C26) → 1D-myo-inositol 3-phosphate + ceramide-2' (C26) + 2 H+ in the mitochondrion. IPS phospholipase C (EC 3.1.4.-), encoded by ISC1 [YER019W].
- H2O + inositol-P-ceramide B (C24) → 1D-myo-inositol 3-phosphate + ceramide-2 (C24) + 2 H+ in the mitochondrion. IPS phospholipase C (EC 3.1.4.-), encoded by ISC1 [YER019W].
- H2O + inositol-P-ceramide B (C26) → 1D-myo-inositol 3-phosphate + ceramide-2 (C26) + 2 H+ in the mitochondrion. IPS phospholipase C (EC 3.1.4.-), encoded by ISC1 [YER019W].
- H2O + inositol-P-ceramide C (C24) → 1D-myo-inositol 3-phosphate + ceramide-3 (C24) + 2 H+ in the mitochondrion. IPS phospholipase C (EC 3.1.4.-), encoded by ISC1 [YER019W].
- H2O + inositol-P-ceramide C (C26) → 1D-myo-inositol 3-phosphate + ceramide-3 (C26) + 2 H+ in the mitochondrion. IPS phospholipase C (EC 3.1.4.-), encoded by ISC1 [YER019W].
- H2O + inositol-P-ceramide D (C24) → 1D-myo-inositol 3-phosphate + ceramide-4 (C24) + 2 H+ in the mitochondrion. IPS phospholipase C (EC 3.1.4.-), encoded by ISC1 [YER019W].
- H2O + inositol-P-ceramide D (C26) → 1D-myo-inositol 3-phosphate + ceramide-4 (C26) + 2 H+ in the mitochondrion. IPS phospholipase C (EC 3.1.4.-), encoded by ISC1 [YER019W].
- H2O + mannosylinositol phosphorylceramide A (C24) → ceramide-1 (C24) + mannose-1D-myo-inositol 1-phosphate in the mitochondrion. IPS phospholipase C (EC 3.1.4.-), encoded by ISC1 [YER019W].
- H2O + mannosylinositol phosphorylceramide A (C26) → ceramide-1 (C26) + mannose-1D-myo-inositol 1-phosphate in the mitochondrion. IPS phospholipase C (EC 3.1.4.-), encoded by ISC1 [YER019W].
- H2O + mannosylinositol phosphorylceramide B' (C24) → ceramide-2' (C24) + mannose-1D-myo-inositol 1-phosphate in the mitochondrion. IPS phospholipase C (EC 3.1.4.-), encoded by ISC1 [YER019W].
- H2O + mannosylinositol phosphorylceramide B' (C26) → ceramide-2' (C26) + mannose-1D-myo-inositol 1-phosphate in the mitochondrion. IPS phospholipase C (EC 3.1.4.-), encoded by ISC1 [YER019W].
- H2O + mannosylinositol phosphorylceramide B (C24) → ceramide-2 (C24) + mannose-1D-myo-inositol 1-phosphate in the mitochondrion. IPS phospholipase C (EC 3.1.4.-), encoded by ISC1 [YER019W].
- H2O + mannosylinositol phosphorylceramide B (C26) → ceramide-2 (C26) + mannose-1D-myo-inositol 1-phosphate in the mitochondrion. IPS phospholipase C (EC 3.1.4.-), encoded by ISC1 [YER019W].
- H2O + mannosylinositol phosphorylceramide C (C24) → ceramide-3 (C24) + mannose-1D-myo-inositol 1-phosphate in the mitochondrion. IPS phospholipase C (EC 3.1.4.-), encoded by ISC1 [YER019W].
- H2O + mannosylinositol phosphorylceramide C (C26) → ceramide-3 (C26) + mannose-1D-myo-inositol 1-phosphate in the mitochondrion. IPS phospholipase C (EC 3.1.4.-), encoded by ISC1 [YER019W].
- H2O + mannosylinositol phosphorylceramide D (C24) → ceramide-4 (C24) + mannose-1D-myo-inositol 1-phosphate in the mitochondrion. IPS phospholipase C (EC 3.1.4.-), encoded by ISC1 [YER019W].
- H2O + mannosylinositol phosphorylceramide D (C26) → ceramide-4 (C26) + mannose-1D-myo-inositol 1-phosphate in the mitochondrion. IPS phospholipase C (EC 3.1.4.-), encoded by ISC1 [YER019W].
- H2O + inositol phosphomannosylinositol phosphoceramide A (C24) → ceramide-1 (C24) + mannose-(1D-myo-inositol 1-phosphate)2 in the mitochondrion. IPS phospholipase C (EC 3.1.4.-), encoded by ISC1 [YER019W].
- H2O + inositol phosphomannosylinositol phosphoceramide A (C26) → ceramide-1 (C26) + mannose-(1D-myo-inositol 1-phosphate)2 in the mitochondrion. IPS phospholipase C (EC 3.1.4.-), encoded by ISC1 [YER019W].
- H2O + inositol phosphomannosylinositol phosphoceramide B' (C24) → ceramide-2' (C24) + mannose-(1D-myo-inositol 1-phosphate)2 in the mitochondrion. IPS phospholipase C (EC 3.1.4.-), encoded by ISC1 [YER019W].
- H2O + inositol phosphomannosylinositol phosphoceramide B' (C26) → ceramide-2' (C26) + mannose-(1D-myo-inositol 1-phosphate)2 in the mitochondrion. IPS phospholipase C (EC 3.1.4.-), encoded by ISC1 [YER019W].
- H2O + inositol phosphomannosylinositol phosphoceramide B (C24) → ceramide-2 (C24) + mannose-(1D-myo-inositol 1-phosphate)2 in the mitochondrion. IPS phospholipase C (EC 3.1.4.-), encoded by ISC1 [YER019W].
- H2O + inositol phosphomannosylinositol phosphoceramide B (C26) → ceramide-2 (C26) + mannose-(1D-myo-inositol 1-phosphate)2 in the mitochondrion. IPS phospholipase C (EC 3.1.4.-), encoded by ISC1 [YER019W].
- H2O + inositol phosphomannosylinositol phosphoceramide C (C24) → ceramide-3 (C24) + mannose-(1D-myo-inositol 1-phosphate)2 in the mitochondrion. IPS phospholipase C (EC 3.1.4.-), encoded by ISC1 [YER019W].
- H2O + inositol phosphomannosylinositol phosphoceramide C (C26) → ceramide-3 (C26) + mannose-(1D-myo-inositol 1-phosphate)2 in the mitochondrion. IPS phospholipase C (EC 3.1.4.-), encoded by ISC1 [YER019W].
- H2O + inositol phosphomannosylinositol phosphoceramide D (C24) → ceramide-4 (C24) + mannose-(1D-myo-inositol 1-phosphate)2 in the mitochondrion. IPS phospholipase C (EC 3.1.4.-), encoded by ISC1 [YER019W].
- H2O + inositol phosphomannosylinositol phosphoceramide D (C26) → ceramide-4 (C26) + mannose-(1D-myo-inositol 1-phosphate)2 in the mitochondrion. IPS phospholipase C (EC 3.1.4.-), encoded by ISC1 [YER019W].
- H2O + inositol-P-ceramide A (C24) → 1D-myo-inositol 1-phosphate + ceramide-1 (C24) + 2 H+ in the endoplasmic reticulum. IPS phospholipase C (EC 3.1.4.-), encoded by ISC1 [YER019W].
- H2O + inositol-P-ceramide A (C26) → 1D-myo-inositol 1-phosphate + ceramide-1 (C26) + 2 H+ in the endoplasmic reticulum. IPS phospholipase C (EC 3.1.4.-), encoded by ISC1 [YER019W].
- H2O + inositol-P-ceramide B' (C24) → 1D-myo-inositol 1-phosphate + ceramide-2' (C24) + 2 H+ in the endoplasmic reticulum. IPS phospholipase C (EC 3.1.4.-), encoded by ISC1 [YER019W].
- H2O + inositol-P-ceramide B' (C26) → 1D-myo-inositol 1-phosphate + ceramide-2' (C26) + 2 H+ in the endoplasmic reticulum. IPS phospholipase C (EC 3.1.4.-), encoded by ISC1 [YER019W].
- H2O + inositol-P-ceramide B (C24) → 1D-myo-inositol 1-phosphate + ceramide-2 (C24) + 2 H+ in the endoplasmic reticulum. IPS phospholipase C (EC 3.1.4.-), encoded by ISC1 [YER019W].
- H2O + inositol-P-ceramide B (C26) → 1D-myo-inositol 1-phosphate + ceramide-2 (C26) + 2 H+ in the endoplasmic reticulum. IPS phospholipase C (EC 3.1.4.-), encoded by ISC1 [YER019W].
- H2O + inositol-P-ceramide C (C24) → 1D-myo-inositol 1-phosphate + ceramide-3 (C24) + 2 H+ in the endoplasmic reticulum. IPS phospholipase C (EC 3.1.4.-), encoded by ISC1 [YER019W].
- H2O + inositol-P-ceramide C (C26) → 1D-myo-inositol 1-phosphate + ceramide-3 (C26) + 2 H+ in the endoplasmic reticulum. IPS phospholipase C (EC 3.1.4.-), encoded by ISC1 [YER019W].
- H2O + inositol-P-ceramide D (C24) → 1D-myo-inositol 1-phosphate + ceramide-4 (C24) + 2 H+ in the endoplasmic reticulum. IPS phospholipase C (EC 3.1.4.-), encoded by ISC1 [YER019W].
- H2O + inositol-P-ceramide D (C26) → 1D-myo-inositol 1-phosphate + ceramide-4 (C26) + 2 H+ in the endoplasmic reticulum. IPS phospholipase C (EC 3.1.4.-), encoded by ISC1 [YER019W].
- H2O + L-asparagine → ammonium + L-aspartate in the extracellular. L-asparaginase (EC 3.5.1.1), encoded by ASP3-1 [YLR155C].
- H2O + L-asparagine → ammonium + L-aspartate in the extracellular. L-asparaginase (EC 3.5.1.1), encoded by ASP3-2 [YLR157C].
- H2O + L-asparagine → ammonium + L-aspartate in the extracellular. L-asparaginase (EC 3.5.1.1), encoded by ASP3-3 [YLR158C].
- H2O + L-asparagine → ammonium + L-aspartate in the extracellular. L-asparaginase (EC 3.5.1.1), encoded by ASP3-4 [YLR160C].
- L-glucitol + NAD → H+ + L-sorbose + NADH in the cytoplasm. L-sorbitol dehydrogenase (L-sorbose-producing) (EC 1.1.1.14), encoded by SOR1 [YJR159W].
- H+ + L-sorbose + NADH → NAD + L-iditol in the cytoplasm. D-Iditol:NAD+ 2-oxidoreductase (reversible) (EC 1.1.1.14), encoded by SOR2 [YDL246C].
- NAD + L-iditol → H+ + L-sorbose + NADH in the cytoplasm. D-Iditol:NAD+ 2-oxidoreductase (EC 1.1.1.14), encoded by SOR2 [YDL246C].
- L-threonine → 2-oxobutanoate + ammonium in the mitochondrion. L-threonine deaminase (EC 4.3.1.19), encoded by ILV1 [YER086W].
- (S)-2,3-epoxysqualene → lanosterol in the cytoplasm. lanosterol synthase (EC 5.4.99.7), encoded by ERG7 [YHR072W].
- 2 H+ + lanosterol + 3 NADPH + 3 oxygen → 4,4-dimethyl-5alpha-cholesta-8,14,24-trien-3beta-ol + formate + 4 H2O + 3 NADP(+) in the cytoplasm. cytochrome P450 lanosterol 14-alpha-demethylase (NADP) (EC 1.14.13.70, 1.6.2.4), encoded by ERG11 [YHR007C] and NCP1 [YHR042W].
- 4,4-dimethyl-5alpha-cholesta-8,14,24-trien-3beta-ol + H+ + NADPH → 14-demethyllanosterol + NADP(+) in the cytoplasm. C-14 sterol reductase (EC 1.3.1.70), encoded by ERG24 [YNL280C].
- ATP + L-lysine + tRNA(Lys) → AMP + diphosphate + Lys-tRNA(Lys) in the mitochondrion. lysyl-tRNA synthetase (EC 6.1.1.6), encoded by MSK1 [YNL073W].
- GDP-alpha-D-mannose + inositol-P-ceramide A (C24) → GDP + H+ + mannosylinositol phosphorylceramide A (C24) in the Golgi. MIPC synthase (EC 2.-.-.-, 2.4.-.-), encoded by CSG2 [YBR036C] and CSH1 [YBR161W].
- GDP-alpha-D-mannose + inositol-P-ceramide A (C24) → GDP + H+ + mannosylinositol phosphorylceramide A (C24) in the Golgi. MIPC synthase (EC 2.-.-.-, 2.4.-.-), encoded by CSG2 [YBR036C] and SUR1 [YPL057C].
- GDP-alpha-D-mannose + inositol-P-ceramide A (C26) → GDP + H+ + mannosylinositol phosphorylceramide A (C26) in the Golgi. MIPC synthase (EC 2.-.-.-, 2.4.-.-), encoded by CSG2 [YBR036C] and CSH1 [YBR161W].
- GDP-alpha-D-mannose + inositol-P-ceramide A (C26) → GDP + H+ + mannosylinositol phosphorylceramide A (C26) in the Golgi. MIPC synthase (EC 2.-.-.-, 2.4.-.-), encoded by CSG2 [YBR036C] and SUR1 [YPL057C].
- GDP-alpha-D-mannose + inositol-P-ceramide B' (C24) → GDP + H+ + mannosylinositol phosphorylceramide B' (C24) in the Golgi. MIPC synthase (EC 2.-.-.-, 2.4.-.-), encoded by CSG2 [YBR036C] and CSH1 [YBR161W].
- GDP-alpha-D-mannose + inositol-P-ceramide B' (C24) → GDP + H+ + mannosylinositol phosphorylceramide B' (C24) in the Golgi. MIPC synthase (EC 2.-.-.-, 2.4.-.-), encoded by CSG2 [YBR036C] and SUR1 [YPL057C].
- GDP-alpha-D-mannose + inositol-P-ceramide B' (C26) → GDP + H+ + mannosylinositol phosphorylceramide B' (C26) in the Golgi. MIPC synthase (EC 2.-.-.-, 2.4.-.-), encoded by CSG2 [YBR036C] and CSH1 [YBR161W].
- GDP-alpha-D-mannose + inositol-P-ceramide B' (C26) → GDP + H+ + mannosylinositol phosphorylceramide B' (C26) in the Golgi. MIPC synthase (EC 2.-.-.-, 2.4.-.-), encoded by CSG2 [YBR036C] and SUR1 [YPL057C].
- GDP-alpha-D-mannose + inositol-P-ceramide B (C24) → GDP + H+ + mannosylinositol phosphorylceramide B (C24) in the Golgi. MIPC synthase (EC 2.-.-.-, 2.4.-.-), encoded by CSG2 [YBR036C] and CSH1 [YBR161W].
- GDP-alpha-D-mannose + inositol-P-ceramide B (C24) → GDP + H+ + mannosylinositol phosphorylceramide B (C24) in the Golgi. MIPC synthase (EC 2.-.-.-, 2.4.-.-), encoded by CSG2 [YBR036C] and SUR1 [YPL057C].
- GDP-alpha-D-mannose + inositol-P-ceramide B (C26) → GDP + H+ + mannosylinositol phosphorylceramide B (C26) in the Golgi. MIPC synthase (EC 2.-.-.-, 2.4.-.-), encoded by CSG2 [YBR036C] and CSH1 [YBR161W].
- GDP-alpha-D-mannose + inositol-P-ceramide B (C26) → GDP + H+ + mannosylinositol phosphorylceramide B (C26) in the Golgi. MIPC synthase (EC 2.-.-.-, 2.4.-.-), encoded by CSG2 [YBR036C] and SUR1 [YPL057C].
- GDP-alpha-D-mannose + inositol-P-ceramide C (C24) → GDP + H+ + mannosylinositol phosphorylceramide C (C24) in the Golgi. MIPC synthase (EC 2.-.-.-, 2.4.-.-), encoded by CSG2 [YBR036C] and CSH1 [YBR161W].
- GDP-alpha-D-mannose + inositol-P-ceramide C (C24) → GDP + H+ + mannosylinositol phosphorylceramide C (C24) in the Golgi. MIPC synthase (EC 2.-.-.-, 2.4.-.-), encoded by CSG2 [YBR036C] and SUR1 [YPL057C].
- GDP-alpha-D-mannose + inositol-P-ceramide C (C26) → GDP + H+ + mannosylinositol phosphorylceramide C (C26) in the Golgi. MIPC synthase (EC 2.-.-.-, 2.4.-.-), encoded by CSG2 [YBR036C] and CSH1 [YBR161W].
- GDP-alpha-D-mannose + inositol-P-ceramide C (C26) → GDP + H+ + mannosylinositol phosphorylceramide C (C26) in the Golgi. MIPC synthase (EC 2.-.-.-, 2.4.-.-), encoded by CSG2 [YBR036C] and SUR1 [YPL057C].
- GDP-alpha-D-mannose + inositol-P-ceramide D (C24) → GDP + H+ + mannosylinositol phosphorylceramide D (C24) in the Golgi. MIPC synthase (EC 2.-.-.-, 2.4.-.-), encoded by CSG2 [YBR036C] and CSH1 [YBR161W].
- GDP-alpha-D-mannose + inositol-P-ceramide D (C24) → GDP + H+ + mannosylinositol phosphorylceramide D (C24) in the Golgi. MIPC synthase (EC 2.-.-.-, 2.4.-.-), encoded by CSG2 [YBR036C] and SUR1 [YPL057C].
- GDP-alpha-D-mannose + inositol-P-ceramide D (C26) → GDP + H+ + mannosylinositol phosphorylceramide D (C26) in the Golgi. MIPC synthase (EC 2.-.-.-, 2.4.-.-), encoded by CSG2 [YBR036C] and CSH1 [YBR161W].
- GDP-alpha-D-mannose + inositol-P-ceramide D (C26) → GDP + H+ + mannosylinositol phosphorylceramide D (C26) in the Golgi. MIPC synthase (EC 2.-.-.-, 2.4.-.-), encoded by CSG2 [YBR036C] and SUR1 [YPL057C].
- H2O + NAD → AMP + 2 H+ + NMN in the peroxisome. NAD diphosphatase (EC 3.6.1.22), encoded by NPY1 [YGL067W].
- ATP + NAD → ADP + H+ + NADP(+) in the cytoplasm. NAD kinase (EC 2.7.1.23, 2.7.1.86), encoded by YEF1 [YEL041W].
- ATP + NAD → ADP + H+ + NADP(+) in the cytoplasm. NAD kinase (EC 2.7.1.23, 2.7.1.86), encoded by UTR1 [YJR049C].
- ATP + NAD → ADP + H+ + NADP(+) in the mitochondrion. NAD kinase (EC 2.7.1.23, 2.7.1.86), encoded by YEF1 [YEL041W].
- ATP + NAD → ADP + H+ + NADP(+) in the mitochondrion. NAD kinase (EC 2.7.1.23, 2.7.1.86), encoded by UTR1 [YJR049C].
- ATP + NAD → ADP + H+ + NADP(+) in the mitochondrion. NAD kinase (EC 2.7.1.23, 2.7.1.86), encoded by POS5 [YPL188W].
- H2O + NAD → ADP-ribose + H+ + nicotinamide in the nucleus. NAD nucleosidase nuclear (EC 3.5.1.-), encoded by SIR2 [YDL042C].
- H2O + NAD → ADP-ribose + H+ + nicotinamide in the nucleus. NAD nucleosidase nuclear (EC 3.5.1.-), encoded by HST4 [YDR191W].
- H2O + NAD → ADP-ribose + H+ + nicotinamide in the nucleus. NAD nucleosidase nuclear (EC 3.5.1.-), encoded by HST1 [YOL068C].
- H2O + NAD → ADP-ribose + H+ + nicotinamide in the nucleus. NAD nucleosidase nuclear (EC 3.5.1.-), encoded by HST3 [YOR025W].
- H2O + NAD → ADP-ribose + H+ + nicotinamide in the nucleus. NAD nucleosidase nuclear (EC 3.5.1.-), encoded by HST2 [YPL015C].
- ATP + NADH → ADP + H+ + NADPH in the cytoplasm. NADH kinase (EC 2.7.1.23, 2.7.1.86), encoded by YEF1 [YEL041W].
- ATP + NADH → ADP + H+ + NADPH in the cytoplasm. NADH kinase (EC 2.7.1.23, 2.7.1.86), encoded by UTR1 [YJR049C].
- ATP + NADH → ADP + H+ + NADPH in the mitochondrion. NADH kinase mitochondrial (EC 2.7.1.23, 2.7.1.86), encoded by YEF1 [YEL041W].
- ATP + NADH → ADP + H+ + NADPH in the mitochondrion. NADH kinase mitochondrial (EC 2.7.1.23, 2.7.1.86), encoded by UTR1 [YJR049C].
- ATP + NADH → ADP + H+ + NADPH in the mitochondrion. NADH kinase mitochondrial (EC 2.7.1.23, 2.7.1.86), encoded by POS5 [YPL188W].
- H+ + NADH + ubiquinone-6 → NAD + ubiquinol-6 in the mitochondrion. NADH:ubiquinone oxidoreductase (EC 1.6.5.9), encoded by NDI1 [YML120C].
- ATP + H+ + nicotinate + PRPP → ADP + diphosphate + nicotinic acid D-ribonucleotide + phosphate in the mitochondrion. NAPRtase (EC 6.3.4.21), encoded by NPT1 [YOR209C].
- ATP + H+ + NMN → diphosphate + NAD in the nucleus. nicotinamide-nucleotide adenylyltransferase (EC 2.7.7.1, 2.7.7.18), encoded by NMA2 [YGR010W].
- ATP + H+ + NMN → diphosphate + NAD in the nucleus. nicotinamide-nucleotide adenylyltransferase (EC 2.7.7.1, 2.7.7.18), encoded by NMA1 [YLR328W].
- 2 H+ + PRPP + quinolinate → CO2 + diphosphate + nicotinic acid D-ribonucleotide in the mitochondrion. nicotinate-nucleotide diphosphorylase (carboxylating) (EC 2.4.2.19), encoded by BNA6 [YFR047C].
- ADP + H2O → AMP + H+ + phosphate in the cytoplasm. nucleoside diphosphatase (EC 3.6.1.5), encoded by YND1 [YER005W].
- GDP + H2O → GMP + H+ + phosphate in the cytoplasm. nucleoside diphosphatase (EC 3.6.1.5), encoded by YND1 [YER005W].
- H2O + UDP → H+ + phosphate + UMP in the cytoplasm. nucleoside diphosphatase (EC 3.6.1.5), encoded by YND1 [YER005W].
- H2O + UDP → H+ + phosphate + UMP in the Golgi. nucleoside diphosphatase (EC 3.6.1.42), encoded by GDA1 [YEL042W].
- ATP + GDP → ADP + GTP in the cytoplasm. nucleoside diphosphate kinase (EC 2.7.4.6), encoded by YNK1 [YKL067W].
- GTP + H2O → GDP + H+ + phosphate in the cytoplasm. nucleoside triphosphatase (EC 3.6.1.5), encoded by FUN12 [YAL035W].
- GTP + H2O → GDP + H+ + phosphate in the cytoplasm. nucleoside triphosphatase (EC 3.6.1.5), encoded by DNM1 [YLL001W].
- GTP + H2O → GDP + H+ + phosphate in the cytoplasm. nucleoside triphosphatase (EC 3.6.1.5), encoded by YND1 [YER005W].
- GDP + H2O → GMP + H+ + phosphate in the Golgi. nucleoside-diphosphatase (GDP), Golgi (EC 3.6.1.42), encoded by GDA1 [YEL042W].
- ATP + UDP → ADP + UTP in the cytoplasm. nucleoside-diphosphate kinase (ATP:UDP) (EC 2.7.4.6), encoded by YNK1 [YKL067W].
- ATP + L-phenylalanine + tRNA(Phe) → AMP + diphosphate + Phe-tRNA(Phe) in the mitochondrion. phenylalanyl-tRNA synthetase (EC 6.1.1.20), encoded by MSF1 [YPR047W].
- 2 5-aminolevulinate → H+ + 2 H2O + porphobilinogen in the cytoplasm. porphobilinogen synthase (EC 4.2.1.24), encoded by HEM2 [YGL040C].
- H2O + 4 porphobilinogen → 4 ammonium + preuroporphyrinogen in the cytoplasm. hydroxymethylbilane synthase (EC 2.5.1.61), encoded by HEM3 [YDL205C].
- preuroporphyrinogen → H2O + uroporphyrinogen in the cytoplasm. uroporphyrinogen-III synthase (EC 4.2.1.75), encoded by HEM4 [YOR278W].
- 4 H+ + uroporphyrinogen → 4 CO2 + coproporphyrinogen in the cytoplasm. uroporphyrinogen decarboxylase (uroporphyrinogen III) (EC 4.1.1.37), encoded by HEM12 [YDR047W].
- coproporphyrinogen + 2 H+ + oxygen → 2 CO2 + 2 H2O + protoporphyrinogen in the cytoplasm. coproporphyrinogen oxidase (O2 required) (EC 1.3.3.3), encoded by HEM13 [YDR044W].
- FAD + L-proline → 1-pyrroline-5-carboxylate + FADH2 in the mitochondrion. proline oxidase (NAD) (EC 1.5.5.2), encoded by PUT1 [YLR142W].
- 1-pyrroline-5-carboxylate + 2 H2O + NAD → H+ + L-glutamate + NADH in the mitochondrion. 1-pyrroline-5-carboxylate dehydrogenase (EC 1.2.1.88), encoded by PUT2 [YHR037W].
- 3 oxygen + 2 protoporphyrinogen → 6 H2O + 2 protoporphyrin in the mitochondrion. protoporphyrinogen oxidase (EC 1.3.3.4), encoded by HEM14 [YER014W].
- iron(2+) + protoporphyrin → ferroheme b + 2 H+ in the mitochondrion. ferrochelatase (EC 4.99.1.1), encoded by HEM15 [YOR176W].
- farnesyl diphosphate + ferroheme b + H2O → diphosphate + heme o in the mitochondrion. Heme O synthase (EC 2.5.1.-), encoded by COX10 [YPL172C].
- heme o + NADH + oxygen → H2O + heme a + NAD in the mitochondrion. heme O monooxygenase (EC 1.18.1.6), encoded by COX15 [YER141W].
- heme o + NADH + oxygen → H2O + heme a + NAD in the mitochondrion. heme O monooxygenase (EC 1.18.1.6), encoded by ARH1 [YDR376W] and YAH1 [YPL252C].
- ferroheme b + Apocytochrome c → Cytochrome c in the mitochondrion. Cytochrome c apocytochrome-c-lyase (reversible) (EC 4.4.1.17, 4.4.1.-), encoded by CYC3 [YAL039C].
- Cytochrome c → ferroheme b + Apocytochrome c in the mitochondrion. Cytochrome c apocytochrome-c-lyase (EC 4.4.1.17, 4.4.1.-), encoded by CYC3 [YAL039C].
- ferroheme b + Apocytochrome c → Cytochrome c in the mitochondrion. Cytochrome c apocytochrome-c-lyase (reversible) (EC 4.4.1.17, 4.4.1.-), encoded by CYT2 [YKL087C].
- Cytochrome c → ferroheme b + Apocytochrome c in the mitochondrion. Cytochrome c apocytochrome-c-lyase (EC 4.4.1.17, 4.4.1.-), encoded by CYT2 [YKL087C].
- nicotinamide riboside + phosphate → alpha-D-ribose 1-phosphate(2-) + H+ + nicotinamide in the cytoplasm. purine-nucleoside phosphorylase (EC 2.4.2.1, 2.4.2.28, 3.2.2.3), encoded by PNP1 [YLR209C].
- ATP + riboflavin → ADP + FMN + H+ in the mitochondrion. riboflavin kinase (EC 2.7.1.26), encoded by FMN1 [YDR236C].
- ATP + FMN + H+ → diphosphate + FAD in the mitochondrion. FMN adenylyltransferase, encoded by FAD1 [YDL045C].
- ADP + H+ + TRX1 → dADP + H2O + TRX1 disulphide in the nucleus. ribonucleotide reductase (EC 1.17.4.1), encoded by RNR1 [YER070W].
- ADP + H+ + TRX1 → dADP + H2O + TRX1 disulphide in the nucleus. ribonucleotide reductase (EC 1.17.4.1), encoded by RNR4 [YGR180C].
- ADP + H+ + TRX1 → dADP + H2O + TRX1 disulphide in the nucleus. ribonucleotide reductase (EC 1.17.4.1), encoded by RNR3 [YIL066C].
- ADP + H+ + TRX1 → dADP + H2O + TRX1 disulphide in the nucleus. ribonucleotide reductase (EC 1.17.4.1), encoded by RNR2 [YJL026W].
- CDP + H+ + TRX1 → dCDP + H2O + TRX1 disulphide in the nucleus. ribonucleotide reductase (EC 1.17.4.1), encoded by RNR1 [YER070W].
- CDP + H+ + TRX1 → dCDP + H2O + TRX1 disulphide in the nucleus. ribonucleotide reductase (EC 1.17.4.1), encoded by RNR4 [YGR180C].
- CDP + H+ + TRX1 → dCDP + H2O + TRX1 disulphide in the nucleus. ribonucleotide reductase (EC 1.17.4.1), encoded by RNR3 [YIL066C].
- CDP + H+ + TRX1 → dCDP + H2O + TRX1 disulphide in the nucleus. ribonucleotide reductase (EC 1.17.4.1), encoded by RNR2 [YJL026W].
- GDP + H+ + TRX1 → dGDP + H2O + TRX1 disulphide in the nucleus. ribonucleotide reductase (EC 1.17.4.1), encoded by RNR1 [YER070W].
- GDP + H+ + TRX1 → dGDP + H2O + TRX1 disulphide in the nucleus. ribonucleotide reductase (EC 1.17.4.1), encoded by RNR4 [YGR180C].
- GDP + H+ + TRX1 → dGDP + H2O + TRX1 disulphide in the nucleus. ribonucleotide reductase (EC 1.17.4.1), encoded by RNR3 [YIL066C].
- GDP + H+ + TRX1 → dGDP + H2O + TRX1 disulphide in the nucleus. ribonucleotide reductase (EC 1.17.4.1), encoded by RNR2 [YJL026W].
- ATP + nicotinamide riboside → ADP + H+ + NMN in the cytoplasm. ribosylnicotinamide kinase (EC 2.7.1.173, 2.7.1.22), encoded by NRK1 [YNL129W].